One subsystem of Path2Models BMID000000140870, a genome-scale metabolic model of Yersinia pestis (strain D106004): 5 reactions and 2 genes.
The model assigns no subsystems; reactions are grouped by the KEGG pathway of their KEGG reaction, so a group may be only a fragment of its pathway. Arrows are two-way because the pipeline did not curate directions.

- H(+) + NADH(2-) + acetyl-CoA(4-) <=> CoA + acetaldehyde + NAD(+) in the intracellular. acetaldehyde:NAD+ oxidoreductase (CoA-acetylating) (EC 1.2.1.10), encoded by YPD4_1917.
- H(+) + NADH(2-) + biphenyl + dioxygen <=> (1S,2R)-3-phenylcyclohexa-3,5-diene-1,2-diol + NAD(+) in the intracellular. biphenyl,NADH2:oxygen oxidoreductase (2,3-hydroxylating) (EC 1.14.12.18), encoded by YPD4_0755.
- H(+) + biphenyl + dioxygen + NADPH <=> (1S,2R)-3-phenylcyclohexa-3,5-diene-1,2-diol + NADP(+) in the intracellular. biphenyl,NADH:oxygen oxidoreductase (2,3-hydroxylating) (EC 1.14.12.18), encoded by YPD4_0755.
- H(+) + dioxygen + NADPH + 4-chlorobiphenyl <=> NADP(+) + (1S,2R)-3-(4-chlorophenyl)cyclohexa-3,5-diene-1,2-diol in the intracellular. R05262 (EC 1.14.12.18), encoded by YPD4_0755.
- H(+) + NADH(2-) + dioxygen + 4-chlorobiphenyl <=> (1S,2R)-3-(4-chlorophenyl)cyclohexa-3,5-diene-1,2-diol + NAD(+) in the intracellular. biphenyl,NADH:oxygen oxidoreductase (2,3-hydroxylating) (EC 1.14.12.18), encoded by YPD4_0755.

Genes: YPD4_1917, YPD4_0755

Subsystem: Dioxin degradation